# Pantothenate and CoA biosynthesis - Pseudomonas sp. KU43P
KEGG pathway pskp00770
Organism: Pseudomonas sp. KU43P (Prokaryotes > Bacteria > other Gammaproteobacteria > Pseudomonas)
Projected from a reference pathway through KEGG orthologs, so not all of it need apply to this organism.
Only part of this genome's gene assignments is listed here.
Class: Metabolism > Metabolism of cofactors and vitamins

Coenzyme A biosynthesis, pantothenate => CoA (module M00120, complete in this genome)
1) Pantothenate => D-4'-Phosphopantothenate. ATP + Pantothenate <=> ADP + D-4'-Phosphopantothenate (R03018, EC 2.7.1.33). Catalysed by type III pantothenate kinase: coaX (KU43P_48470).
2) D-4'-Phosphopantothenate => (R)-4'-Phosphopantothenoyl-L-cysteine. Reaction R04230 or R04231.
3) (R)-4'-Phosphopantothenoyl-L-cysteine => Pantetheine 4'-phosphate. Reaction R03269.
4) Pantetheine 4'-phosphate <=> Dephospho-CoA. ATP + Pantetheine 4'-phosphate <=> Diphosphate + Dephospho-CoA (R03035, EC 2.7.7.3). Catalysed by pantetheine-phosphate adenylyltransferase: coaD (KU43P_02620).
5) Dephospho-CoA => CoA. ATP + Dephospho-CoA <=> ADP + CoA (R00130, EC 2.7.1.24). Catalysed by dephospho-CoA kinase: coaE (KU43P_06740).

Pantothenate biosynthesis, valine/L-aspartate => pantothenate (module M00119, partly present)
1) L-Valine <=> 3-Methyl-2-oxobutanoic acid. Reaction R01214.
2) 3-Methyl-2-oxobutanoic acid => 2-Dehydropantoate. 5,10-Methylenetetrahydrofolate + 3-Methyl-2-oxobutanoic acid + H2O <=> Tetrahydrofolate + 2-Dehydropantoate (R01226, EC 2.1.2.11). Catalysed by 3-methyl-2-oxobutanoate hydroxymethyltransferase: panB (KU43P_46150).
3) 2-Dehydropantoate <=> (R)-Pantoate. (R)-Pantoate + NADP+ <=> 2-Dehydropantoate + NADPH + H+ (R02472, EC 1.1.1.169). Catalysed by 2-dehydropantoate 2-reductase: panE-1 (KU43P_36060), KU43P_43880.
4) New starting compound: L-Aspartate => beta-Alanine. Reaction R00489.
5) (R)-Pantoate + beta-Alanine => Pantothenate. ATP + (R)-Pantoate + beta-Alanine <=> AMP + Diphosphate + Pantothenate (R02473, EC 6.3.2.1). Catalysed by pantoate--beta-alanine ligase: panC (KU43P_46160).

Further reactions
- CoA + Apo-[acyl-carrier protein] => Acyl-carrier protein + Adenosine 3',5'-bisphosphate. CoA + Apo-[acyl-carrier protein] <=> Adenosine 3',5'-bisphosphate + Acyl-carrier protein (R01625, EC 2.7.8.7). Catalysed by enterobactin synthetase component D / holo-[acyl-carrier protein] synthase: pcpS (KU43P_41110).
- Pyruvate => (S)-2-Acetolactate. (S)-2-Acetolactate + CO2 <=> 2 Pyruvate (R00226, EC 2.2.1.6). Catalysed by acetolactate synthase I/II/III large subunit: KU43P_41520; acetolactate synthase I/III small subunit: ilvH (KU43P_45930).
- (S)-2-Acetolactate => (R)-2,3-Dihydroxy-3-methylbutanoate. (R)-2,3-Dihydroxy-3-methylbutanoate + NADP+ <=> (S)-2-Acetolactate + NADPH + H+ (R04439, EC 1.1.1.86). Catalysed by ketol-acid reductoisomerase: ilvC (KU43P_45920).
- (R)-2,3-Dihydroxy-3-methylbutanoate => 3-Methyl-2-oxobutanoic acid. (R)-2,3-Dihydroxy-3-methylbutanoate <=> 3-Methyl-2-oxobutanoic acid + H2O (R04441, EC 4.2.1.9). Catalysed by dihydroxy-acid dehydratase: ilvD (KU43P_02560).
- 5,6-Dihydrouracil => 3-Ureidopropionate. 5,6-Dihydrouracil + H2O <=> 3-Ureidopropionate (R02269, EC 3.5.2.2). Catalysed by dihydropyrimidinase: dht (KU43P_35240).
- Pantetheine => Pantetheine 4'-phosphate. ATP + Pantetheine <=> ADP + Pantetheine 4'-phosphate (R02971, EC 2.7.1.33). Catalysed by type III pantothenate kinase: coaX.
- N-((R)-Pantothenoyl)-L-cysteine => (R)-4'-Phosphopantothenoyl-L-cysteine. ATP + N-((R)-Pantothenoyl)-L-cysteine <=> ADP + (R)-4'-Phosphopantothenoyl-L-cysteine (R04391, EC 2.7.1.33). Catalysed by type III pantothenate kinase: coaX.

Modules complete in this genome
- Valine/isoleucine biosynthesis, pyruvate => valine / 2-oxobutanoate => isoleucine (M00019)
- Pyrimidine degradation, uracil => beta-alanine, thymine => 3-aminoisobutanoate (M00046)
- Coenzyme A biosynthesis, pantothenate => CoA (M00120)
